UMP biosynthesis I in Neurospora crassa OR74A
Subsystem of iJDZ836 (ModelSEED/ModelSEEDDatabase), a genome-scale metabolic model of Neurospora crassa OR74A. It holds 4 reactions and 4 genes.

1. DIHYDROOROT-RXN, EC 3.5.2.3
   N-carbamoyl-L-aspartate + H+ -> (S)-dihydroorotate + H2O  (cytosol)
   Genes: NCU04323 [NCU04323.5]

2. OROPRIBTRANS-RXN, EC 2.4.2.10
   5-phospho-alpha-D-ribose 1-diphosphate + orotate -> orotidine-5'-phosphate + diphosphate  (cytosol)
   Genes: NCU05290 [NCU05290.5]

3. OROTPDECARB-RXN, EC 4.1.1.23
   orotidine-5'-phosphate + H+ -> CO2 + uridine-5'-phosphate  (cytosol)
   Genes: pyr-4 [NCU03488.5]

4. ASPCARBTRANS-RXN, EC 2.1.3.2
   L-aspartate + carbamoyl-phosphate -> N-carbamoyl-L-aspartate + phosphate + H+  (nuclear lumen)
   Genes: pyr-3 [NCU08287.5]

Genes: NCU04323, NCU05290, pyr-4, pyr-3